Glutamate metabolism in Chlamydomonas reinhardtii
Subsystem of iCre1355_mixo (FarukEfe/McMasterU-iGEM-2025-Modelling), a genome-scale metabolic model of Chlamydomonas reinhardtii. It holds 26 reactions and 33 genes.

- Oxidized glutathione + Nicotinamide adenine dinucleotide - reduced + H+ → 2 Reduced glutathione + Nicotinamide adenine dinucleotide in the cytosol. glutathione-disulfide reductase (EC 1.8.1.7), encoded by Cre09.g396252.t1.1 or Cre06.g262100.t1.1.
- Oxidized glutathione + Nicotinamide adenine dinucleotide phosphate - reduced + H+ → 2 Reduced glutathione + Nicotinamide adenine dinucleotide phosphate in the cytosol. glutathione-disulfide reductase (NADP), encoded by Cre09.g396252.t1.1 or Cre06.g262100.t1.1.
- Oxidized glutathione + Nicotinamide adenine dinucleotide phosphate - reduced + H+ → 2 Reduced glutathione + Nicotinamide adenine dinucleotide phosphate in the chloroplast. glutathione-disulfide reductase (NADP), chloroplast (EC 1.8.1.7), encoded by Cre09.g396252.t1.1 or Cre06.g262100.t1.1.
- Oxidized glutathione + Nicotinamide adenine dinucleotide phosphate - reduced + H+ → 2 Reduced glutathione + Nicotinamide adenine dinucleotide phosphate in the mitochondria. glutathione-disulfide reductase (NADP), mitochondria, encoded by Cre09.g396252.t1.1 or Cre06.g262100.t1.1.
- Oxidized glutathione + Nicotinamide adenine dinucleotide - reduced + H+ → 2 Reduced glutathione + Nicotinamide adenine dinucleotide in the chloroplast. glutathione-disulfide reductase, chloroplast (EC 1.8.1.7), encoded by Cre09.g396252.t1.1 or Cre06.g262100.t1.1.
- Oxidized glutathione + Nicotinamide adenine dinucleotide - reduced + H+ → 2 Reduced glutathione + Nicotinamide adenine dinucleotide in the mitochondria. glutathione-disulfide reductase, mitochondria (EC 1.8.1.7), encoded by Cre09.g396252.t1.1 or Cre06.g262100.t1.1.
- 2-Oxoglutarate + L-Aspartate ⇌ L-Glutamate + Oxaloacetate in the mitochondria. aspartate aminotransferase, mitochondrial, encoded by Cre02.g097900.t1.2 or Cre09.g387726.t1.1 or Cre06.g257950.t1.2 or Cre02.g147302.t1.1.
- 4-Aminobutanoate + 2-Oxoglutarate ⇌ Succinic semialdehyde + L-Glutamate in the mitochondria. 4-aminobutanoate:2-oxoglutarate aminotransferase, encoded by Cre09.g413750.t1.1.
- L-Glutamate + Nicotinamide adenine dinucleotide + H2O → 2-Oxoglutarate + Ammonium + Nicotinamide adenine dinucleotide - reduced + H+ in the mitochondria. glutamate dehydrogenase, mitochondria (EC 1.4.1.2, 1.4.1.3, 1.4.1.4), encoded by Cre05.g232150.t1.2 or Cre09.g388800.t1.2.
- ATP + L-Glutamate + Ammonium → ADP + Phosphate + L-Glutamine + H+ in the mitochondria. glutamate---ammonia ligase, mitochondria (EC 6.3.1.2), no gene assigned.
- L-Glutamate + H+ → 4-Aminobutanoate + CO2 in the cytosol. arginine decarboxylase, encoded by Cre02.g105150.t1.1.
- L-Glutamate + H+ → 4-Aminobutanoate + CO2 in the chloroplast. arginine decarboxylase, chloroplast (EC 4.1.1.15), encoded by Cre02.g105150.t1.1.
- ATP + L-Glutamate + Ammonium → ADP + Phosphate + L-Glutamine + H+ in the cytosol. glutamate---ammonia ligase, cytosol, encoded by Cre03.g146627.t1.1 or Cre02.g113200.t1.1 or Cre03.g207250.t1.2.
- ATP + L-Glutamine + tRNA(Gln) → AMP + Diphosphate + L-Glutaminyl-tRNA(Gln) + H+ in the cytosol. glutamine---tRNA ligase, encoded by Cre14.g614900.t1.2 or Cre14.g614900.t2.1.
- L-Glutaminyl-tRNA(Gln) + H2O → L-Glutamine + tRNA(Gln) in the cytosol. glutamine-tRNA aminoacylhydrolase, encoded by Cre17.g747297.t1.1 or Cre02.g076600.t1.2.
- L-Glutamine + H2O → L-Glutamate + Ammonium in the chloroplast. glutaminase (EC 1.4.1.13, 1.4.7.1, 3.5.1.2), no gene assigned.
- ATP + L-Glutamate + L-Cysteine → ADP + Phosphate + gamma-L-Glutamyl-L-cysteine + H+ in the chloroplast. glutamate---cysteine ligase (EC 6.3.2.2), encoded by Cre02.g077100.t1.2.
- ATP + gamma-L-Glutamyl-L-cysteine + Glycine → ADP + Phosphate + Reduced glutathione + 2 H+ in the chloroplast. glutathione synthase (EC 6.3.2.3), encoded by Cre17.g708800.t1.1.
- ATP + L-Glutamate + Ammonium → ADP + Phosphate + L-Glutamine + H+ in the chloroplast. glutamate---ammonia ligase, chloroplast (EC 6.3.1.2), encoded by Cre12.g530600.t1.1 or Cre12.g530650.t1.1 or Cre12.g530650.t2.1.
- L-Glutamine + 2-Oxoglutarate + 2 Reduced ferredoxin → 2 L-Glutamate + 2 Oxidized ferredoxin + 2 H+ in the chloroplast. glutamate synthase (ferrodoxin dependent) (EC 1.4.7.1), encoded by Cre12.g514050.t1.2 and (Cre16.g658400.t1.2 or Cre17.g700950.t1.2 or Cre03.g183850.t1.2 or Cre06.g306350.t1.2 or Cre07.g334800.t1.2 or Cre07.g334800.t2.1).
- L-Glutamate + Nicotinamide adenine dinucleotide + H2O → 2-Oxoglutarate + Ammonium + Nicotinamide adenine dinucleotide - reduced + H+ in the chloroplast. glutamate dehydrogenase (EC 1.4.1.2, 1.4.1.3, 1.4.1.4), no gene assigned.
- L-Glutamine + 2-Oxoglutarate + Nicotinamide adenine dinucleotide - reduced + H+ → 2 L-Glutamate + Nicotinamide adenine dinucleotide in the chloroplast. glutamate synthase (NADH) (EC 1.4.1.14), encoded by Cre13.g592200.t1.2.
- L-Glutamate + Nicotinamide adenine dinucleotide phosphate + H2O → 2-Oxoglutarate + Ammonium + Nicotinamide adenine dinucleotide phosphate - reduced + H+ in the chloroplast. glutamate dehydrogenase [NAD(P)+] (EC 1.4.1.13, 1.4.1.3, 1.4.1.4), no gene assigned.
- L-Glutamine + 5-Phospho-alpha-D-ribose 1-diphosphate + H2O → 5-Phospho-beta-D-ribosylamine + Diphosphate + L-Glutamate + 2 H+ in the chloroplast. 5-phosphoribosylamine:diphosphate phospho-alpha-D-ribosyltransferase, chloroplast (EC 2.4.2.14), encoded by Cre05.g234638.t1.1.
- ATP + L-Glutamate + tRNA(Glu) → AMP + Diphosphate + L-Glutamyl-tRNA(Glu) + H+ in the cytosol. glutamate---tRNA ligase, encoded by Cre07.g313700.t1.1 or Cre11.g467547.t1.1.
- L-Glutamyl-tRNA(Glu) + H2O → L-Glutamate + tRNA(Glu) in the cytosol. glutamate-tRNA aminoacylhydrolase, encoded by Cre17.g747297.t1.1 or Cre02.g076600.t1.2.